One subsystem of 17514 (SBRG/Pseudomonas_putida_GEMs), a genome-scale metabolic model of an organism or community that the file does not name: 3 reactions and 3 genes.
The model file names no subsystems; reactions are grouped by the subsystem or pathway that their identifiers have in BiGG, VMH, KEGG or MetaCyc, so a group may be only a fragment of its pathway.

1. cobalamin biosynthesis
   Reduced FMN + H2O + O2 → 5,6-Dimethylbenzimidazole + 1,2-Dioxopropanoic acid + D-Erythrose 4-phosphate + Urea  (cytosol)
   Genes: PP_1674

2. hydrogenobyrinic acid a c diamide synthase glutamine hydrolysing
   2 ATP + 2 L-Glutamine + H2O + Hydrogenobyrinate → 2 ADP + 2 L-Glutamate + 2 H+ + Hydrogenobyrinate a,c diamide + Diphosphate  (cytosol)
   Genes: PP_1673

3. cobaltochelatase, EC 6.6.1.2
   ATP + Co2+ + H2O + Hydrogenobyrinate a,c diamide → ADP + Cob(II)yrinate a,c diamide + 2 H+ + Phosphate  (cytosol)
   Genes: PP_3507

Subsystem: Cofactor and Prosthetic Group Biosynthesis, Porphyrin and Chlorophyll Metabolism